One subsystem of iCZ870_CGXII (zhangxinyuya/ecCZ870), a genome-scale metabolic model of an organism or community that the file does not name: 3 reactions and 3 genes.
The model file names no subsystems; reactions are grouped by the subsystem or pathway that their identifiers have in BiGG, VMH, KEGG or MetaCyc, so a group may be only a fragment of its pathway.

reaction | equation | compartment | EC | gene rule | PMID
1-(2-acetamido-2-deoxy-alpha-D-glucopyranosyl)-1D-myo-inositol acetylhydrolase | H2O + 1-(2-Acetamido-2-deoxy-alpha-D-glucopyranosyl)-1D-myo-inositol ⇌ Acetate + 1-(2-amino-2-deoxy-alpha-D-glucopyranoside)-1D-myo-inositol | cytosol | 3.5.1.103 | mshB | -
L-cysteine:1-O-(2-amino-2-deoxy-alpha-D-glucopyranosyl)-1D-myo-inositol ligase (AMP-forming) | ATP + L-Cysteine + 1-(2-amino-2-deoxy-alpha-D-glucopyranoside)-1D-myo-inositol → PPi + AMP + 2 H+ + 1-D-myo-inosityl-2-(L-cysteinyl)amido-2-deoxy-alpha-D-glucopyranoside | cytosol | 6.3.1.13 | mshC | -
acetyl-CoA:desacetylmycothiol N-acetyltransferase | Acetyl-CoA + 1-D-myo-inosityl-2-(L-cysteinyl)amido-2-deoxy-alpha-D-glucopyranoside → CoA + H+ + Mycothiol | cytosol | 2.3.1.189 | mshD | -

Genes: mshC, mshD, mshB

Subsystem: mycothiol biosynthesis